# De Novo Triacylglycerol Biosynthesis TG(18:1(9Z)/22:2(13Z,16Z)/24:0) (SMP0066603, PW067613)

Organism: Mus musculus
Category: Metabolite Pathway / Metabolic

## Summary
A triglyceride (TG, triacylglycerol, TAG, or triacylglyceride) is an ester derived from glycerol and three fatty acids. Triglycerides are the main constituents of body fat in humans and other animals, as well as vegetable fat. They are also present in the blood to enable the bidirectional transference of adipose fat and blood glucose from the liver, and are a major component of human skin oils (Wikipedia). De novo biosynthesis of triglycerides is also known as the phosphatidic acid pathway, and it is mainly associated with the liver and adipose tissue. All membrane-localized enzymes are coloured dark green in the image. First, dihydroxyacetone phosphate (or glycerone phosphate) from glycolysis is used by the cytosolic enzyme glycerol-3-phosphate dehydrogenase [NAD(+)] to synthesize sn-glycerol 3-phosphate. Second, the mitochondrial outer membrane enzyme glycerol-3-phosphate acyltransferase esterifies an acyl-group to the sn-1 position of sn-glycerol 3-phosphate to form 1-acyl-sn-glycerol 3-phosphate (lysophosphatidic acid or LPA). The next three steps are localized to the endoplasmic reticulum membrane. The enzyme 1-acyl-sn-glycerol-3-phosphate acyltransferase converts LPA into phosphatidic acid (1,2-diacyl-sn-glycerol 3-phosphate) by esterifying an acyl-group to the sn-2 position of the glycerol backbone. Next, magnesium-dependent phosphatidate phosphatase catalyzes the conversion of phosphatidic acid into diacylglycerol. Last, the enzyme diacylglycerol O-acyltransferase synthesizes triacylglycerol from diacylglycerol and a fatty acyl-CoA.

## Steps
1. NADH + Dihydroxyacetone phosphate + Hydrogen Ion => NAD + Glycerol 3-phosphate; catalyst: Glycerol-3-phosphate dehydrogenase [NAD(+)], cytoplasmic (Gpd1)
2. Oleoyl-CoA + Glycerol 3-phosphate => Coenzyme A + LPA(18:1(9Z)/0:0); catalyst: Glycerol-3-phosphate acyltransferase 1, mitochondrial (Gpam)
3. Transport: LPA(18:1(9Z)/0:0) [Mitochondrial Outer Membrane] => LPA(18:1(9Z)/0:0) [Endoplasmic Reticulum Membrane]
4. LPA(18:1(9Z)/0:0) + Docosadienoyl-CoA => Coenzyme A + PA(18:1(9Z)/22:2(13Z,16Z)); catalyst: 1-acyl-sn-glycerol-3-phosphate acyltransferase beta (Agpat2)
5. Water + PA(18:1(9Z)/22:2(13Z,16Z)) => DG(18:1(9Z)/22:2(13Z,16Z)/0:0) + Phosphate; catalyst: Phosphatidate phosphatase LPIN1 (Lpin1)
6. Tetracosanoyl-CoA + DG(18:1(9Z)/22:2(13Z,16Z)/0:0) => TG(18:1(9Z)/22:2(13Z,16Z)/24:0) + Coenzyme A; catalyst: Diacylglycerol O-acyltransferase 1 (Dgat1)

## Linked pathways
Glycolysis via Dihydroxyacetone phosphate

## Proteins
Diacylglycerol O-acyltransferase 1 (Dgat1, Q9Z2A7); Glycerol-3-phosphate acyltransferase 1, mitochondrial (Gpam, Q61586); Phosphatidate phosphatase LPIN1 (Lpin1, Q91ZP3); 1-acyl-sn-glycerol-3-phosphate acyltransferase beta (Agpat2, Q8K3K7); Glycerol-3-phosphate dehydrogenase [NAD(+)], cytoplasmic (Gpd1, P13707)

## Metabolites
Coenzyme A; DG(18:1(9Z)/22:2(13Z,16Z)/0:0); Dihydroxyacetone phosphate; Docosadienoyl-CoA; Glycerol 3-phosphate; Hydrogen Ion; LPA(18:1(9Z)/0:0); NAD; NADH; Oleoyl-CoA; PA(18:1(9Z)/22:2(13Z,16Z)); Phosphate; TG(18:1(9Z)/22:2(13Z,16Z)/24:0); Tetracosanoyl-CoA; Water

## References
PMID 8944226, PMID 3027100, PMID 3755721, PMID 3015943, PMID 11792863, PMID 11138012, PMID 16141072